Sphingolipid metabolism in Ornithinibacillus contaminans
Subsystem of 694055.4 (emmamglass/ProbioticsAndWomensHealth), a genome-scale metabolic model of Ornithinibacillus contaminans. It holds 3 reactions and 3 genes.
The model file names no subsystems; reactions are grouped by the subsystem or pathway that their identifiers have in BiGG, VMH, KEGG or MetaCyc, so a group may be only a fragment of its pathway.
Identifiers like vir:X953_15095 are KEGG genes, often of other species, which seem to stand in for this genome's matching genes.

1. Sulfatide sulfohydrolase, EC 3.1.6.1, 3.1.6.8
   Sulfatide + H2O <=> Sulfate + Cerebroside + H+  (cytosol)
   Genes: vir:X953_15095

2. Digalactosylceramide galactohydrolase, EC 3.2.1.22
   Digalactosylceramide + H2O <=> beta D-Galactose + Cerebroside  (cytosol)
   Genes: kau:B6264_26150

3. R06099, EC 3.2.1.23
   LacCer + H2O <=> Glucocerebroside + alpha-D-Galactose  (cytosol)
   Genes: tsc:TSC_c19250

Genes: vir:X953_15095, kau:B6264_26150, tsc:TSC_c19250